Vibrio cholerae O1 biovar eltor str. N16961 SEED model (ModelSEED/ProjectNotebooks): Fatty Acid Biosynthesis FASII
Organism: Vibrio cholerae O1 biovar El Tor str. N16961
27 reactions and 15 genes.

- (R)-3-Hydroxydecanoyl-[acyl-carrier protein] <-> H2O + (2E)-Decenoyl-[acp] in the cytosol. (3R)-3-Hydroxybutanoyl-[acyl-carrier-protein] hydro-lyase (EC 2.3.1.85), encoded by peg.1465 or peg.2221.
- D-3-Hydroxyhexanoyl-[acp] <-> H2O + (2E)-Hexenoyl-[acp] in the cytosol. (3R)-3-Hydroxybutanoyl-[acyl-carrier-protein] hydro-lyase (EC 2.3.1.85), encoded by peg.1465 or peg.2221.
- NADP + (R)-3-Hydroxyoctanoyl-[acyl-carrier protein] <-> NADPH + H+ + 3-oxooctanoyl-acp in the cytosol. (3R)-3-Hydroxyoctanoyl-[acyl-carrier-protein]:NADP+ oxidoreductase (EC 1.1.1.100), encoded by peg.1996.
- HMA <-> H2O + (2E)-Tetradecenoyl-[acp] in the cytosol. (3R)-3-Hydroxypalmitoyl-[acyl-carrier-protein] hydro-lyase (EC 2.3.1.85), encoded by peg.1465 or peg.2221.
- (R)-3-Hydroxyoctanoyl-[acyl-carrier protein] <-> H2O + (2E)-Octenoyl-[acp] in the cytosol. (3R)-3-Hydroxybutanoyl-[acyl-carrier-protein] hydro-lyase (EC 2.3.1.85), encoded by peg.1465 or peg.2221.
- NADP + HMA <-> NADPH + H+ + 3-oxotetradecanoyl-acp in the cytosol. (3R)-3-Hydroxytetradecanoyl-[acyl-carrier-protein]:NADP+ (EC 1.1.1.100), encoded by peg.1996.
- NADP + D-3-Hydroxyhexanoyl-[acp] <-> NADPH + H+ + 3-Oxohexanoyl-[acp] in the cytosol. (3R)-3-Hydroxyhexanoyl-[acyl-carrier-protein]:NADP+ oxidoreductase (EC 1.1.1.100), encoded by peg.1996.
- NADP + (R)-3-Hydroxybutanoyl-[acyl-carrier protein] <-> NADPH + H+ + Acetoacetyl-ACP in the cytosol. (3R)-3-Hydroxybutanoyl-[acyl-carrier protein]:NADP+ oxidoreductase (EC 1.1.1.100), encoded by peg.1996.
- NADP + (R)-3-Hydroxydecanoyl-[acyl-carrier protein] <-> NADPH + H+ + 3-oxodecanoyl-acp in the cytosol. (3R)-3-Hydroxydecanoyl-[acyl-carrier-protein]:NADP+ oxidoreductase (EC 1.1.1.100), encoded by peg.1996.
- R-3-hydroxypalmitoyl-acyl-carrierprotein- <-> H2O + (2E)-Hexadecenoyl-[acp] in the cytosol. (3R)-3-Hydroxypalmitoyl-[acyl-carrier-protein] hydro-lyase (EC 2.3.1.85), encoded by peg.1465 or peg.2221.
- (R)-3-Hydroxybutanoyl-[acyl-carrier protein] <-> H2O + But-2-enoyl-[acyl-carrier protein] in the cytosol. (3R)-3-Hydroxybutanoyl-[acyl-carrier-protein] hydro-lyase (EC 4.2.1.58), encoded by peg.1465 or peg.2221.
- NADP + D-3-Hydroxydodecanoyl-[acp] <-> NADPH + H+ + 3-oxododecanoyl-acp in the cytosol. (3R)-3-Hydroxydodecanoyl-[acyl-carrier-protein]:NADP+ oxidoreductase (EC 1.1.1.100), encoded by peg.1996.
- D-3-Hydroxydodecanoyl-[acp] <-> H2O + (2E)-Dodecenoyl-[acp] in the cytosol. (3R)-3-Hydroxybutanoyl-[acyl-carrier-protein] hydro-lyase (EC 2.3.1.85), encoded by peg.1465 or peg.2221.
- NADP + R-3-hydroxypalmitoyl-acyl-carrierprotein- <-> NADPH + H+ + 3-oxohexadecanoyl-acp in the cytosol. (3R)-3-Hydroxypalmitoyl-[acyl-carrier-protein]:NADP+ oxidoreductase (EC 1.1.1.100), encoded by peg.1996.
- H+ + Decanoyl-ACP + Malonyl-acyl-carrierprotein- -> CO2 + 3-oxododecanoyl-acp + ACP in the cytosol. Decanoyl-[acyl-carrier protein]:malonyl-[acyl-carrier-protein] (EC 2.3.1.41), encoded by (peg.1994 and peg.1998) or (peg.3911 and peg.3912).
- H2O + ACP <-> Phosphopantetheine + apo-ACP in the cytosol. [Acyl-carrier-protein] 4'-pantetheine-phosphohydrolase (EC 3.1.4.14), encoded by peg.3496.
- CoA + apo-ACP <-> Adenosine 3-5-bisphosphate + ACP in the cytosol. CoA:apo-[acyl-carrier-protein] pantetheinephosphotransferase (EC 2.7.8.7), encoded by peg.2427.
- Acetyl-CoA + ACP <-> CoA + Acetyl-ACP in the cytosol. acetyl-CoA:[acyl-carrier-protein] S-acetyltransferase (EC 2.3.1.38), encoded by peg.1994 and peg.1998.
- H+ + Malonyl-acyl-carrierprotein- + Acetyl-ACP -> CO2 + Acetoacetyl-ACP + ACP in the cytosol. Acyl-[acyl-carrier-protein]:malonyl-[acyl-carrier-protein] (EC 2.3.1.41), encoded by (peg.1994 and peg.1998) or (peg.3911 and peg.3912).
- Malonyl-CoA + ACP <-> CoA + Malonyl-acyl-carrierprotein- in the cytosol. malonyl-ACP:[acyl-carrier-protein] transferase (EC 2.3.1.0), encoded by peg.4222.
- H+ + Butyryl-ACP + Malonyl-acyl-carrierprotein- -> CO2 + 3-Oxohexanoyl-[acp] + ACP in the cytosol. butyryl-[acyl-carrier protein]:malonyl-[acyl-carrier-protein] (EC 2.3.1.41), encoded by (peg.1994 and peg.1998) or (peg.3911 and peg.3912).
- H+ + Myristoyl-ACP + Malonyl-acyl-carrierprotein- -> CO2 + 3-oxohexadecanoyl-acp + ACP in the cytosol. Tetradecanoyl-[acyl-carrier protein]:malonyl-[acyl-carrier-protein] (EC 2.3.1.41), encoded by (peg.1994 and peg.1998) or (peg.3911 and peg.3912).
- H+ + Hexanoyl-ACP + Malonyl-acyl-carrierprotein- -> CO2 + 3-oxooctanoyl-acp + ACP in the cytosol. hexanoyl-[acyl-carrier protein]:malonyl-[acyl-carrier-protein] (EC 2.3.1.41), encoded by (peg.1994 and peg.1998) or (peg.3911 and peg.3912).
- H+ + Dodecanoyl-ACP + Malonyl-acyl-carrierprotein- -> CO2 + 3-oxotetradecanoyl-acp + ACP in the cytosol. dodecanoyl-[acyl-carrier-protein]:malonyl-[acyl-carrier-protein] (EC 2.3.1.41), encoded by (peg.1994 and peg.1998) or (peg.3911 and peg.3912).
- H+ + Octanoyl-ACP + Malonyl-acyl-carrierprotein- -> CO2 + 3-oxodecanoyl-acp + ACP in the cytosol. Octanoyl-[acyl-carrier protein]:malonyl-[acyl-carrier-protein] (EC 2.3.1.41), encoded by (peg.1994 and peg.1998) or (peg.3911 and peg.3912).
- Acetyl-CoA + Carboxybiotin-carboxyl-carrier protein <-> Malonyl-CoA + Holo-[carboxylase] in the cytosol. Acetyl-CoA:carbon-dioxide ligase (ADP-forming) (EC 6.4.1.2), encoded by peg.2216 and peg.987.
- ATP + H2CO3 + Holo-[carboxylase] <-> ADP + Phosphate + H+ + Carboxybiotin-carboxyl-carrier protein in the cytosol. biotin-carboxyl-carrier-protein:carbon-dioxide ligase (ADP-forming) (EC 6.3.4.14), encoded by peg.291 and peg.314 and peg.4069.